AGORA2 Helicobacter pylori Hp H 41: Thiamine metabolism
Organism: Helicobacter pylori Hp H 41
7 reactions and 14 genes.
Reactions are grouped by the subsystem they have in other AGORA2 strains.

- 4-Methyl-5-(2-hydroxyethyl)-thiazole + ATP -> 4-Methyl-5-(2-phosphoethyl)-thiazole + ADP + H+ in the cytoplasm. hydroxyethylthiazole kinase (EC 2.7.1.50), encoded by AYS59_RS04425 or WP_000910653.1.
- 2-Methyl-4-amino-5-hydroxymethylpyrimidine diphosphate + 4-Methyl-5-(2-phosphoethyl)-thiazole + H+ -> Diphosphate + Thiamin monophosphate in the cytoplasm. thiamine-phosphate diphosphorylase (EC 2.5.1.3), encoded by AYS59_RS04415.
- 2-Methyl-4-amino-5-hydroxymethylpyrimidine diphosphate + 4-Methyl-5-[2-(phosphonooxy)ethyl]-1,3-thiazole-2-carboxylate + 2 H+ <-> CO2 + Diphosphate + Thiamin monophosphate in the cytoplasm. Thiamine-phosphate diphosphorylase, encoded by 992046.3.913_5.peg.
- 4-Amino-5-hydroxymethyl-2-methylpyrimidine + ATP -> 4-Amino-2-methyl-5-phosphomethylpyrimidine + ADP + H+ in the cytoplasm. hydroxymethylpyrimidine kinase (ATP) (EC 2.7.1.49), encoded by AYS59_RS04420.
- 4-Amino-2-methyl-5-phosphomethylpyrimidine + ATP -> 2-Methyl-4-amino-5-hydroxymethylpyrimidine diphosphate + ADP in the cytoplasm. phosphomethylpyrimidine kinase (EC 2.7.4.7), encoded by 992046.3.914_18.peg.
- ATP + L-cysteine + 1-deoxy-D-xylulose 5-phosphate + L-tyrosine -> 4-Hydroxy-benzyl alcohol + 4-Methyl-5-(2-phosphoethyl)-thiazole + L-alanine + AMP + CO2 + H2O + H+ + Diphosphate in the cytoplasm. thiazole phosphate synthesis, encoded by (AYS59_RS01410 or WP_001251173.1 or AYS59_RS05425 or AYS59_RS01405 or WP_001147598.1) and unknown gene and (AYS59_RS04265 or AYS59_RS07160) and unknown genes.
- ATP + Thiamin -> AMP + H+ + Thiamine diphosphate in the cytoplasm. Thiamin Pyrophosphokinase (Ec 2.7.6.2), encoded by AYS59_RS06685.

Genes: AYS59_RS04425, WP_000910653.1, AYS59_RS04420, 992046.3.914_18.peg, AYS59_RS01410, WP_001251173.1, AYS59_RS05425, AYS59_RS01405, WP_001147598.1, AYS59_RS04265, AYS59_RS07160, AYS59_RS06685, AYS59_RS04415, 992046.3.913_5.peg